AGORA 1.03 Scardovia inopinata F0304: Nucleotide interconversion
Organism: Scardovia inopinata F0304
54 reactions and 25 genes.

1. Adenylate Kinase (ADK1), EC 2.7.4.3
   AMP + ATP <=> 2 ADP  (cytosol)
   Genes: 641146.3.peg.312

2. Adentylate Kinase (GTP) (ADK3), EC 2.7.4.10, 2.7.4.4
   AMP + GTP <=> ADP + GDP  (cytosol)
   Genes: 641146.3.peg.312

3. ADPribose Diphosphatase (ADPRDP), EC 3.6.1.13
   ADPribose + Water => AMP + 2 proton + alpha-D-Ribose 5-phosphate  (cytosol)
   Genes: g.2728.peg.539 or g.2728.peg.1102 or g.2728.peg.632

4. Adenylosuccinate Synthase (ADSS), EC 6.3.4.4
   L-aspartate(1-) + GTP + IMP => N6-(1,2-Dicarboxyethyl)-AMP + GDP + 2 proton + hydrogenphosphate  (cytosol)
   Genes: 641146.3.peg.4

5. 3, 5-Bisphosphate Nucleotidase (BPNT), EC 3.1.3.7, 3.1.3.97
   Water + adenosine 3,5-bismonophosphate(4-) => AMP + hydrogenphosphate  (cytosol)
   Genes: unknown gene

6. Deoxyuridine Kinase (ATP:Deoxyuridine) (DURIK1), EC 2.7.1.145, 2.7.1.21
   ATP + Deoxyuridine => ADP + dUMP + proton  (cytosol)
   Genes: g.2728.peg.560

7. Thymidylate Synthase (TMDS), EC 2.1.1.45
   dUMP + 5,10-Methylenetetrahydrofolate => 7,8-Dihydrofolate + dTMP  (cytosol)
   Genes: g.2728.peg.60

8. DTMP Kinase (DTMPK), EC 2.7.4.12, 2.7.4.13, 2.7.4.9
   ATP + dTMP => ADP + dTDP  (cytosol)
   Genes: g.2728.peg.513

9. adenylate kinase (dTTP) (ADK10)
   AMP + dTTP <=> ADP + dTDP  (cytosol)
   Genes: 641146.3.peg.312

10. Nucleoside-Diphosphate Kinase (ATP:dTDP) (NDPK4), EC 2.7.4.6
   ATP + dTDP <=> ADP + dTTP  (cytosol)

11. Nucleoside triphosphate pyrophosphorylase (dttp) (NTPP7), EC 3.6.1.19, 3.6.1.9
   dTTP + Water => dTMP + proton + Diphosphate  (cytosol)

12. ATP:dUMP Phosphotransferase (URIDK3)
   ATP + dUMP <=> ADP + dUDP  (cytosol)
   Genes: g.2728.peg.740

13. adenylate kinase (dUTP) (ADK11)
   AMP + dUTP <=> ADP + dUDP  (cytosol)
   Genes: 641146.3.peg.312

14. Nucleoside-Diphosphate Kinase (ATP:dUDP) (NDPK6), EC 2.7.4.6
   ATP + dUDP <=> ADP + dUTP  (cytosol)

15. IMP Dehydrogenase (IMPD), EC 1.1.1.205
   Water + IMP + Nicotinamide adenine dinucleotide => proton + Nicotinamide adenine dinucleotide - reduced + Xanthosine 5-phosphate  (cytosol)
   Genes: 641146.3.peg.565 or 641146.3.peg.836

16. GMP Synthase (GMPS2), EC 6.3.5.2
   ATP + L-glutamine + Water + Xanthosine 5-phosphate => AMP + L-glutamate(1-) + GMP + 2 proton + Diphosphate  (cytosol)
   Genes: 641146.3.peg.1302 or 641146.3.peg.671

17. Guanylate Kinase (GMP:ATP) (GK1), EC 2.7.4.8
   ATP + GMP <=> ADP + GDP  (cytosol)
   Genes: g.2728.peg.740 or g.2728.peg.740

18. guanylate kinase (GMPdATP) (GK2), EC 2.7.4.8
   dATP + GMP <=> dADP + GDP  (cytosol)
   Genes: g.2728.peg.740

19. adenylate kinase (dATP) (ADK7)
   AMP + dATP <=> ADP + dADP  (cytosol)
   Genes: 641146.3.peg.312

20. Nucleoside-Diphosphate Kinase (ATP:dADP) (NDPK8), EC 2.7.4.6
   ATP + dADP <=> ADP + dATP  (cytosol)

21. ATP:AMP Phosphotransferase Ec:2.7.4.11 (r0345)
   ATP + dAMP(2-) <=> ADP + dADP  (cytosol)
   Genes: g.2728.peg.260

22. 5-Nucleotidase (GMP) (NTD9), EC 3.1.3.5
   GMP + Water => Guanosine + hydrogenphosphate  (cytosol)

23. Guanosine ribohydrolase (GNNUC), EC 3.2.2.1, 3.2.2.8
   Guanosine + Water => Guanine + D-ribose  (cytosol)
   Genes: g.2728.peg.184 or g.2728.peg.998 or g.2728.peg.113

24. 5-Nucleotidase (XMP) (NTD10), EC 3.1.3.5
   Water + Xanthosine 5-phosphate => hydrogenphosphate + xanthosine  (cytosol)

25. Xanthosine hydrolase (XTSNH), EC 3.2.2.1
   Water + xanthosine => D-ribose + Xanthine  (cytosol)
   Genes: g.2728.peg.184 or g.2728.peg.113 or g.2728.peg.998

26. Inosine hydrolase (INSH), EC 3.2.2.1, 3.2.2.2, 3.2.2.8
   Water + Inosine => Hypoxanthine + D-ribose  (cytosol)
   Genes: g.2728.peg.184 or g.2728.peg.998 or g.2728.peg.113

27. Nucleoside-Diphosphate Kinase (ATP:GDP) (NDPK1), EC 2.7.4.6
   ATP + GDP <=> ADP + GTP  (cytosol)

28. Nucleoside-Diphosphate Kinase (ATP:UDP) (NDPK2), EC 2.7.4.6
   ATP + UDP <=> ADP + UTP  (cytosol)

29. CTP Synthase (NH3) (CTPS1), EC 6.3.4.2
   ATP + Ammonium + UTP => ADP + CTP + 2 proton + hydrogenphosphate  (cytosol)
   Genes: g.2728.peg.1315 or g.2728.peg.214

30. adenylate kinase (CTP) (ADK5)
   AMP + CTP <=> ADP + CDP  (cytosol)
   Genes: 641146.3.peg.312

31. Nucleoside-Diphosphate Kinase (ATP:CDP) (NDPK3), EC 2.7.4.6
   ATP + CDP <=> ADP + CTP  (cytosol)

32. dCTP deaminase (DCTPD2), EC 3.5.4.13
   CTP + Water + proton => Ammonium + UTP  (cytosol)
   Genes: g.2728.peg.324

33. ribonucleoside-triphosphate reductase (UTP) (RNTR4), EC 1.17.4.2
   Reduced thioredoxin + UTP => dUTP + Water + Oxidized thioredoxin  (cytosol)
   Genes: g.2728.peg.339

34. Uridine triphosphate:AMP phosphotransferase (UTPATPT)
   AMP + UTP <=> ADP + UDP  (cytosol)
   Genes: 641146.3.peg.312

35. ribonucleoside-triphosphate reductase (CTP) (RNTR3), EC 1.17.4.2
   CTP + Reduced thioredoxin => dCTP + Water + Oxidized thioredoxin  (cytosol)
   Genes: g.2728.peg.339

36. adenylate kinase (dCTP) (ADK8)
   AMP + dCTP <=> ADP + dCDP  (cytosol)
   Genes: 641146.3.peg.312

37. Nucleoside-Diphosphate Kinase (ATP:dCDP) (NDPK7), EC 2.7.4.6
   ATP + dCDP <=> ADP + dCTP  (cytosol)

38. dCTP deaminase (DCTPD), EC 3.5.4.13
   dCTP + Water + proton => dUTP + Ammonium  (cytosol)
   Genes: g.2728.peg.324

39. Nucleoside-Diphosphate Kinase (ATP:IDP) (NDPK9), EC 2.7.4.6
   ATP + IDP(3-) <=> ADP + ITP(3-)  (cytosol)

40. 5-Nucleotidase (AMP) (NTD7), EC 3.1.3.5
   AMP + Water => Adenosine + hydrogenphosphate  (cytosol)

41. Adenosine Kinase (ADNK1), EC 2.7.1.20, 2.7.1.74
   Adenosine + ATP => ADP + AMP + proton  (cytosol)
   Genes: g.2728.peg.1312

42. ribonucleoside-triphosphate reductase (ATP) (RNTR1), EC 1.17.4.2
   ATP + Reduced thioredoxin => dATP + Water + Oxidized thioredoxin  (cytosol)
   Genes: g.2728.peg.339

43. ribonucleoside-triphosphate reductase (GTP) (RNTR2), EC 1.17.4.2
   GTP + Reduced thioredoxin => dGTP + Water + Oxidized thioredoxin  (cytosol)
   Genes: g.2728.peg.339

44. adenylate kinase (dGTP) (ADK9)
   AMP + dGTP <=> ADP + dGDP  (cytosol)
   Genes: 641146.3.peg.312

45. Deoxyguanylate Kinase (dGMP:ATP) (DGK1), EC 2.7.4.12, 2.7.4.13, 2.7.4.8
   ATP + dGMP <=> ADP + dGDP  (cytosol)
   Genes: g.2728.peg.740 or g.2728.peg.740

46. Nucleoside-Diphosphate Kinase (ATP:dGDP) (NDPK5), EC 2.7.4.6
   ATP + dGDP <=> ADP + dGTP  (cytosol)

47. Nucleoside triphosphate tripolyhydrolase (NTPTP1), EC 3.1.5.1
   dGTP + Water => Deoxyguanosine + triphosphate(5-)  (cytosol)
   Genes: g.2728.peg.960

48. ATP:Deoxyguanosine 5-Phosphotransferase (r0456)
   ATP + Deoxyguanosine => ADP + dGMP + proton  (cytosol)
   Genes: (g.2728.peg.246 and g.2728.peg.246) or g.2728.peg.246

49. 5-Nucleotidase (dGMP) (NTD8), EC 3.1.3.5, 3.1.3.89
   dGMP + Water => Deoxyguanosine + hydrogenphosphate  (cytosol)

50. adenylate kinase (Inorganic triphosphate) (ADK2), EC 2.7.4.3
   AMP + triphosphate(5-) <=> ADP + Diphosphate  (cytosol)
   Genes: g.2728.peg.260

51. Thymidine Kinase (ATP:Thymidine) (TMDK1), EC 2.7.1.145, 2.7.1.21
   ATP + Thymidine => ADP + dTMP + proton  (cytosol)
   Genes: g.2728.peg.560

52. UMP Kinase (UMPK), EC 2.7.4.14, 2.7.4.22, 2.7.4.4
   ATP + UMP <=> ADP + UDP  (cytosol)
   Genes: 641146.3.peg.829

53. Deoxyadenosine Kinase (DADNK), EC 2.7.1.145, 2.7.1.74, 2.7.1.76
   ATP + 2-deoxyadenosine => ADP + dAMP(2-) + proton  (cytosol)
   Genes: g.2728.peg.246 and g.2728.peg.246

54. 5-Nucleotidase (dAMP) (NTD6), EC 3.1.3.5, 3.1.3.89
   dAMP(2-) + Water => 2-deoxyadenosine + hydrogenphosphate  (cytosol)